1167628.4 (emmamglass/ProbioticsAndWomensHealth): Alanine, aspartate and glutamate metabolism
Organism: Actinomyces massiliensis 4401292
16 reactions and 24 genes.
The model file names no subsystems; reactions are grouped by the subsystem or pathway that their identifiers have in BiGG, VMH, KEGG or MetaCyc, so a group may be only a fragment of its pathway.
Gene identifiers with a prefix, such as avc:NCTC10951_01568, appear to be sequence matches in KEGG and can belong to other species.

- NAD + L-Alanine + H2O ⇌ NADH + NH3 + Pyruvate + H+ in the cytosol. L-Alanine:NAD+ oxidoreductase (deaminating) (EC 1.4.1.1), encoded by avc:NCTC10951_01568 or acq:AM609_10440.
- 1-Pyrroline-5-carboxylate + 2 H2O + NADP ⇌ NADPH + L-Glutamate + H+ in the cytosol. (S)-1-Pyrroline-5-Carboxylate:Nadp+ Oxidoreductase (EC 1.5.1.12), encoded by avc:NCTC10951_00520.
- L-Glutamine + D-fructose-6-phosphate ⇌ L-Glutamate + D-Glucosamine phosphate in the cytosol. Glucosamine--Fructose-6-Phosphate Aminotransferase (Isomerizing) (EC 2.6.1.16), encoded by ard:AXF14_07360 or red:roselon_00100.
- L-Aspartate + 2-Oxoglutarate ⇌ L-Glutamate + Oxaloacetate in the cytosol. 2-oxoglutarate-glutamate aminotransferase (EC 2.6.1.1), encoded by non:NOS3756_29940 or avc:NCTC10951_02870.
- ATP + NH3 + L-Glutamate → ADP + Phosphate + L-Glutamine + H+ in the cytosol. Glutamate-Ammonia Ligase (EC 6.3.1.2), encoded by avc:NCTC10951_01700 or acq:AM609_07345 or aos:AXE84_10380.
- H2O + L-Glutamine → NH3 + L-Glutamate in the cytosol. GLUN (EC 3.5.1.2, 3.5.1.38, 6.3.5.4), encoded by acq:AM609_06875 or haxi:HAALTHF_04080n or mes:Meso_2095 or ard:AXF14_10490.
- 2 H2O + NAD + 1-Pyrroline-5-carboxylate ⇌ NADH + L-Glutamate + H+ in the cytosol. 1-Pyrroline-5-Carboxylate Dehydrogenase (EC 1.5.1.12), encoded by avc:NCTC10951_00520.
- NADP + 2 L-Glutamate ⇌ NADPH + 2-Oxoglutarate + L-Glutamine + H+ in the cytosol. GOGAT (EC 1.4.1.13), encoded by taf:THA_1683.
- H2O + NADP + L-Glutamate ⇌ NADPH + NH3 + 2-Oxoglutarate + H+ in the cytosol. Glutamate Dehydrogenase 2 (EC 1.4.1.3, 1.4.1.4), encoded by taf:THA_1683 or acq:AM609_01185.
- 4-Oxobutanoate + H2O + NADP ⇌ NADPH + Succinate + 2 H+ in the cytosol. Succinate-Semialdehyde Dehydrogenase (Nad(P)+) (EC 1.2.1.16, 1.2.1.79), encoded by acq:AM609_05935.
- H2O + NAD + 4-Oxobutanoate ⇌ NADH + Succinate + 2 H+ in the cytosol. Succinate-semialdehyde dehydrogenase (EC 1.2.1.16, 1.2.1.24), encoded by acq:AM609_05935.
- L-Asparagine + H2O → NH3 + L-Aspartate in the cytosol. ASNN (EC 3.5.1.1, 3.5.1.38), encoded by ard:AXF14_05685 or slau:SLA_1544.
- Citrulline + ATP + L-Aspartate → L-Argininosuccinate + PPi + AMP + 2 H+ in the cytosol. ARGSS (EC 6.3.4.5), encoded by acq:AM609_07885.
- L-Argininosuccinate ⇌ L-Arginine + Fumarate in the cytosol. 2-(Nomega-L-arginino)succinate arginine-lyase (fumarate-forming) (EC 4.3.2.1), encoded by acto:C3V41_02320 or cbol:CGC65_22565.
- L-Aspartate ⇌ NH3 + Fumarate in the cytosol. L-Aspartate ammonia-lyase (EC 3.5.1.38, 4.3.1.1), encoded by acq:AM609_07505 or nev:NTE_00759.
- ATP + NH3 + L-Aspartate → PPi + AMP + 2 H+ + L-Asparagine in the cytosol. L-Aspartate:ammonia ligase (AMP-forming) (EC 6.3.1.1, 6.3.5.4), no gene assigned.